One subsystem of AGORA2 Streptococcus oralis Uo5, a genome-scale metabolic model of Streptococcus oralis Uo5, version 2.01: 3 reactions and 2 genes.

- Fumarate + Ubiquinol-8 -> Ubiquinone-8 + Succinate in the cytosol. fumarate reductase (EC 1.3.99.1), no gene assigned.
- L-malate + NAD+ -> CO2 + NADH + Pyruvate in the cytosol. malic enzyme (NAD) (EC 1.1.1.38), encoded by g.3717.peg.1760.
- ITP(3-) + Oxaloacetate -> CO2 + IDP(3-) + Phosphoenolpyruvate in the cytosol. ITP oxaloacetate carboxy lyase adding ITP phosphoenolpyruvate forming, irreversible, encoded by g.3717.peg.1005.

Subsystem: Citric acid cycle